One subsystem of SRR9274579.asm1 (Gibbons-Lab/2021_microbiome_course_data), a genome-scale metabolic model of an organism or community that the file does not name: 15 reactions and 22 genes.
The model file names no subsystems; reactions are grouped by the subsystem or pathway that their identifiers have in BiGG, VMH, KEGG or MetaCyc, so a group may be only a fragment of its pathway.

- Acetate + ATP <=> Acetyl phosphate + ADP in the cytosol. Acetate kinase (EC 2.7.2.1, 2.7.2.15), encoded by k141_1188_22 or k141_260_56 or k141_651_3 or k141_786_1.
- Acetyl-CoA + Phosphate <=> Acetyl phosphate + CoA in the cytosol. Phosphotransacetylase (EC 2.3.1.8), encoded by k141_1188_21 or k141_651_2.
- Hydroxy ethyl Thiamin diphosphate + Lipoamide <=> S-Acetyldihydrolipoamide + Thiamine diphosphate in the cytosol. 2-alpha-Hydroxyethylthiamine diphosphate lipoamide, encoded by k141_5_16 or k141_5_17.
- Acetate + ATP + CoA => Acetyl-CoA + AMP + Diphosphate in the cytosol. Acetyl-CoA synthetase (EC 6.2.1.1), encoded by k141_10_2.
- Acetaldehyde + CoA + NAD+ <=> Acetyl-CoA + H+ + NADH in the cytosol. Acetaldehyde dehydrogenase (acetylating) (EC 1.2.1.10), encoded by k141_558_76.
- Acetol cytosol + H+ + NADPH => (S)-Propane-1,2-diol + NADP+ in the cytosol. Aldose reductase (acetol), encoded by k141_321_1 or k141_558_76.
- L-Lactate <=> D-Lactate in the cytosol. Lactate racemase (EC 5.1.2.1), encoded by k141_1188_245.
- D-Lactate + NAD+ <=> H+ + NADH + Pyruvate in the cytosol. D-lactate dehydrogenase (EC 1.1.1.28), encoded by k141_1117_1.
- CoA + Pyruvate => Acetyl-CoA + Formate in the cytosol. Pyruvate formate lyase (EC 2.3.1.54), encoded by k141_5_46 or k141_5_47 or (k141_1247_59 and k141_5_47) or (k141_5_46 and k141_5_47).
- CoA + Flavodoxin (oxidized) - obsolete + H+ + Pyruvate => Acetyl-CoA + CO2 + Flavodoxin (reduced) - obsolete in the cytosol. Pyruvate flavodoxin oxidoreductase (EC 1.2.7.-, 1.2.7.1), no gene assigned.
- ATP [cytosol] + H2O [cytosol] + Sodium [cytosol] => ADP [cytosol] + H+ [cytosol] + Sodium [extracellular space] + Phosphate [cytosol]. Sodium transport out via ABC system (EC 3.6.3.15, 3.6.3.7), encoded by k141_1188_5.
- H+ [cytosol] + 2 Sodium [cytosol] + Oxaloacetate [cytosol] => CO2 [cytosol] + 2 Sodium [periplasm] + Pyruvate [cytosol]. Oxaloacetate decarboxylase sodium pump, encoded by k141_198_2.
- H2O + Methylglyoxal + NAD+ => 2 H+ + NADH + Pyruvate in the cytosol. PANO, encoded by k141_1117_18.
- Acetaldehyde + H+ + NADH <=> Ethanol + NAD+ in the cytosol. Alcohol dehydrogenase  reverse rxn  acetaldehyde   ethanol (EC 1.1.1.1, 1.1.1.71), encoded by k141_189_40 or k141_729_16.
- Ethanol + NAD+ <=> Acetaldehyde + H+ + NADH in the cytosol. Alcohol dehydrogenase (ethanol) (EC 1.1.1.1, 1.1.1.71), encoded by k141_189_40 or k141_513_1 or k141_558_76 or k141_729_16.

Subsystem: Pyruvate metabolism